Pantothenate and CoA biosynthesis in Haemophilus influenzae 2019
Subsystem of 1232659.5 (emmamglass/Bacterial_Pathogens_GENRE_Database), a genome-scale metabolic model of Haemophilus influenzae 2019. It holds 12 reactions and 12 genes.
The model file names no subsystems; reactions are grouped by the subsystem or pathway that their identifiers have in BiGG, VMH, KEGG or MetaCyc, so a group may be only a fragment of its pathway.
Identifiers like hit:NTHI0240 are KEGG genes, often of other species, which seem to stand in for this genome's matching genes.

1. CoA:apo-[acyl-carrier-protein] pantetheinephosphotransferase, EC 2.7.8.-, 2.7.8.7
   apo-ACP + CoA ⇌ Adenosine 3-5-bisphosphate + ACP  (cytosol)
   Genes: hit:NTHI0240

2. Acetolactate Synthase, EC 2.2.1.6
   2 Pyruvate + H+ → ALCTT + CO2  (cytosol)
   Genes: hie:R2846_1589 or hin:HI1584 or hit:NTHI1468

3. 2,3-Dihydroxy-3-Methylbutanoate:Nadp+ Oxidoreductase (Isomerizing), EC 1.1.1.86
   NADPH + H+ + ALCTT ⇌ NADP + 2,3-Dihydroxy-isovalerate  (cytosol)
   Genes: hiu:HIB_08120

4. 2,3-Dihydroxy-3-methylbutanoate hydro-lyase, EC 4.2.1.9
   2,3-Dihydroxy-isovalerate → H2O + 3-Methyl-2-oxobutanoate  (cytosol)
   Genes: hia:H733_1716

5. ATP:pantothenate 4'-phosphotransferase, EC 2.7.1.33, 2.7.1.34
   Pantetheine + ATP ⇌ Phosphopantetheine + ADP + H+  (cytosol)
   Genes: hin:HI0631

6. Dephospho-CoA nucleotidohydrolase, EC 3.6.1.9
   H2O + Dephospho-CoA ⇌ AMP + 2 H+ + Phosphopantetheine  (cytosol)
   Genes: hit:NTHI0591

7. Pantetheine-Phosphate Adenylyltransferase, EC 2.7.7.3
   ATP + Phosphopantetheine → PPi + Dephospho-CoA  (cytosol)
   Genes: hin:HI0651

8. Dephospho-Coa Kinase, EC 2.7.1.24
   ATP + Dephospho-CoA → ADP + CoA + H+  (cytosol)
   Genes: hih:NF38_00520 or apag:EIA51_08545

9. ATP:pantothenate 4'-phosphotransferase, EC 2.7.1.33
   PAN + ATP ⇌ 4-phosphopantothenate + ADP + H+  (cytosol)
   Genes: hin:HI0631

10. (R)-4'-Phosphopantothenate:L-Cysteine Ligase, EC 6.3.2.5
   4-phosphopantothenate + CTP + L-Cysteine → PPi + CMP + 2 H+ + (R)-4'-Phosphopantothenoyl-L-cysteine  (cytosol)
   Genes: hic:NTHIC486_00020

11. ATP:pantothenate 4'-phosphotransferase, EC 2.7.1.33
   N-Pantothenoylcysteine + ATP ⇌ (R)-4'-Phosphopantothenoyl-L-cysteine + ADP + H+  (cytosol)
   Genes: hin:HI0631

12. N-[(R)-4'-Phosphopantothenoyl]-L-cysteine carboxy-lyase, EC 4.1.1.36
   (R)-4'-Phosphopantothenoyl-L-cysteine + H+ → CO2 + Phosphopantetheine  (cytosol)
   Genes: hic:NTHIC486_00020